AGORA2 Streptococcus mutans SM4: Glycine, serine, alanine, and threonine metabolism
Organism: Streptococcus mutans SM4
13 reactions and 14 genes.

1. aspartate kinase, irreversible
   L-aspartate + ATP => 4-Phospho-L-aspartate + ADP  (cytosol)
   Genes: 857109.3.220.peg

2. aspartate-semialdehyde dehydrogenase, EC 1.2.1.11
   L-Aspartate 4-semialdehyde + NADP+ + phosphate <=> 4-Phospho-L-aspartate + H+ + NADPH  (cytosol)
   Genes: 857109.3.1327_2.peg

3. choline dehydrogenase, EC 1.1.1.-, 1.1.1.1
   Choline + NAD+ => betaine aldehyde + H+ + NADH  (cytosol)
   Genes: SMU97_RS00900 or SMU97_RS01985

4. glycine cleavage complex, EC 2.1.2.10
   S-Aminomethyldihydrolipoylprotein + 5,6,7,8-Tetrahydrofolate => Dihydrolipolprotein + 5,10-Methylenetetrahydrofolate + Ammonium  (cytosol)
   Genes: SMU97_RS03840 or WP_002290816.1

5. glycine-cleavage complex, EC 1.8.1.4
   Dihydrolipolprotein + NAD+ => H+ + Lipoylprotein + NADH  (cytosol)
   Genes: WP_002294312.1

6. Glycine Hydroxymethyltransferase, Reversible, EC 2.1.2.1
   L-serine + 5,6,7,8-Tetrahydrofolate <=> Glycine + H2O + 5,10-Methylenetetrahydrofolate  (cytosol)
   Genes: 857109.3.410.peg

7. homoserine dehydrogenase (NADH), EC 1.1.1.3
   L-homoserine + NAD+ <=> L-Aspartate 4-semialdehyde + H+ + NADH  (cytosol)
   Genes: 857109.3.327.peg

8. homoserine dehydrogenase (NADPH), EC 1.1.1.3
   L-homoserine + NADP+ <=> L-Aspartate 4-semialdehyde + H+ + NADPH  (cytosol)
   Genes: 857109.3.327.peg

9. homoserine kinase, EC 2.7.1.39
   ATP + L-homoserine => ADP + H+ + O-phosphonato-L-homoserine(2-)  (cytosol)
   Genes: 857109.3.328_6.peg

10. Threonine Synthase, EC 4.2.3.1
   H2O + O-phosphonato-L-homoserine(2-) => phosphate + L-threonine  (cytosol)
   Genes: 857109.3.1279.peg

11. L-Threonine Deaminase, EC 4.3.1.19
   L-threonine => 2-Oxobutanoate + Ammonium  (cytosol)
   Genes: 857109.3.1440_3.peg

12. Phosphoserine Transaminase, EC 2.6.1.52
   3-phosphonatooxypyruvate(3-) + L-glutamate => 2-Oxoglutarate + O-Phospho-L-serine  (cytosol)
   Genes: 857109.3.1375_2.peg

13. Phosphoserine Phosphatase (L-Serine), EC 3.1.3.3
   H2O + O-Phospho-L-serine => phosphate + L-serine  (cytosol)
   Genes: 857109.3.1617_4.peg